Path2Models BMID000000141522: Reactions with no subsystem (part 5 of 6)
Organism: Escherichia coli O55:H7 (strain CB9615 / EPEC)
954 reactions and 682 genes.

641. MNXR61613_i, EC 2.7.3.9
   pyruvate + 3'-phospho-L-histidine ⇌ a [protein]-L-histidine + phosphoenolpyruvate  (intracellular)
   Genes: MetaCyc_GI1N_2917_MONOMER or MetaCyc_GI1N_2949_MONOMER or MetaCyc_GI1N_3486_MONOMER

642. MNXR55516_i, EC 1.1.5.3, 1.1.99.5
   Ubiquinone-8 + sn-glycerol 3-phosphate(2-) ⇌ ubiquinol-8 + glycerone phosphate  (intracellular)
   Genes: MetaCyc_GI1N_2782_MONOMER or MetaCyc_GI1N_2783_MONOMER or MetaCyc_GI1N_2784_MONOMER or MetaCyc_GI1N_4127_MONOMER or MetaCyc_GI1N_4349_MONOMER

643. MNXR49865_i, EC 1.1.5.3
   glycerone phosphate + an electron-transfer-related quinol ⇌ an electron-transfer-related quinone + sn-glycerol 3-phosphate(2-)  (intracellular)
   Genes: MetaCyc_GI1N_2782_MONOMER or MetaCyc_GI1N_2783_MONOMER or MetaCyc_GI1N_2784_MONOMER or MetaCyc_GI1N_4127_MONOMER or MetaCyc_GI1N_4349_MONOMER

644. MNXR62325_i, EC 1.4.5.1
   H2O + an electron-transfer-related quinone + a D-amino acid ⇌ NH4(+) + a 2-oxocarboxylate + an electron-transfer-related quinol  (intracellular)
   Genes: MetaCyc_GI1N_1446_MONOMER

645. L-Ornithine:2-oxo-acid aminotransferase, EC 2.6.1.13
   L-ornithinium(1+) + a 2-oxocarboxylate ⇌ L-glutamic 5-semialdehyde zwitterion + an L-amino acid  (intracellular)
   Genes: MetaCyc_GI1N_3799_MONOMER

646. MNXR61741_i, EC 3.4.11.-, 3.4.11.13, 3.4.11.22, 3.4.11.23
   H2O + protein polypeptide chain ⇌ an L-amino acid + a peptide  (intracellular)
   Genes: MetaCyc_GI1N_2918_MONOMER or MetaCyc_GI1N_2919_MONOMER or MetaCyc_GI1N_4703_MONOMER

647. MNXR36926_i, EC 3.4.13.9
   L-proline + an L-amino acid ⇌ a dipeptide with proline at carboxy terminal + H2O  (intracellular)
   Genes: MetaCyc_GI1N_4646_MONOMER

648. MNXR61739_i, EC 3.4.11.1, 3.4.11.14, 3.4.11.16, 3.4.11.9, 3.4.16.5, 3.4.17.1, 3.4.17.18, 3.4.17.19
   H2O + a peptide ⇌ an L-amino acid + a peptide  (intracellular)
   Genes: MetaCyc_GI1N_3563_MONOMER or MetaCyc_GI1N_2918_MONOMER or MetaCyc_GI1N_2919_MONOMER or MetaCyc_GI1N_4703_MONOMER or MetaCyc_GI1N_5089_MONOMER

649. MNXR61958_i, EC 2.3.2.2
   5-L-glutamyl amino acid + a peptide ⇌ a (5-L-glutamyl)-L-peptide + an L-amino acid  (intracellular)
   Genes: MetaCyc_GI1N_4149_MONOMER

650. MNXR61746_i, EC 3.4.11.4
   H2O + tripeptide ⇌ an L-amino acid + dipeptide  (intracellular)
   Genes: MetaCyc_GI1N_1383_MONOMER or MetaCyc_GI1N_3054_MONOMER

651. MNXR61756_i, EC 3.4.14.2, 3.4.14.4, 3.4.15.1, 3.4.15.4, 3.4.15.5
   H2O + oligopeptide ⇌ a peptide + dipeptide  (intracellular)
   Genes: MetaCyc_GI1N_1904_MONOMER

652. MNXR61809_i, EC 3.4.24.57
   H2O + a O-sialoglycoprotein ⇌ a peptide  (intracellular)
   Genes: MetaCyc_GI1N_2254_MONOMER or MetaCyc_GI1N_3790_MONOMER

653. MNXR61742_i, EC 3.4.11.15, 3.4.11.20, 3.4.11.21, 3.4.11.3, 3.4.11.6, 3.4.18.1, 3.4.21.-, 3.4.21.1, 3.4.21.10, 3.4.21.100, 3.4.21.102, 3.4.21.103, 3.4.21.106, 3.4.21.107, 3.4.21.108, 3.4.21.109, 3.4.21.112, 3.4.21.117, 3.4.21.118, 3.4.21.12, 3.4.21.19, 3.4.21.2, 3.4.21.20, 3.4.21.25, 3.4.21.26, 3.4.21.3, 3.4.21.34, 3.4.21.35, 3.4.21.36, 3.4.21.37, 3.4.21.39, 3.4.21.4, 3.4.21.48, 3.4.21.49, 3.4.21.50, 3.4.21.53, 3.4.21.57, 3.4.21.59, 3.4.21.61, 3.4.21.62, 3.4.21.63, 3.4.21.64, 3.4.21.65, 3.4.21.66, 3.4.21.67, 3.4.21.70, 3.4.21.71, 3.4.21.76, 3.4.21.78, 3.4.21.79, 3.4.21.80, 3.4.21.81, 3.4.21.82, 3.4.21.90, 3.4.21.91, 3.4.21.92, 3.4.21.93, 3.4.21.94, 3.4.21.96, 3.4.21.97, 3.4.21.99, 3.4.22.1, 3.4.22.10, 3.4.22.15, 3.4.22.16, 3.4.22.2, 3.4.22.25, 3.4.22.27, 3.4.22.3, 3.4.22.30, 3.4.22.31, 3.4.22.32, 3.4.22.33, 3.4.22.34, 3.4.22.35, 3.4.22.37, 3.4.22.38, 3.4.22.39, 3.4.22.41, 3.4.22.42, 3.4.22.43, 3.4.22.44, 3.4.22.46, 3.4.22.47, 3.4.22.48, 3.4.22.50, 3.4.22.51, 3.4.22.52, 3.4.22.6, 3.4.22.67, 3.4.22.7, 3.4.22.8, 3.4.23.1, 3.4.23.12, 3.4.23.16, 3.4.23.18, 3.4.23.19, 3.4.23.2, 3.4.23.20, 3.4.23.21, 3.4.23.22, 3.4.23.23, 3.4.23.24, 3.4.23.25, 3.4.23.26, 3.4.23.28, 3.4.23.29, 3.4.23.3, 3.4.23.30, 3.4.23.31, 3.4.23.32, 3.4.23.34, 3.4.23.40, 3.4.23.41, 3.4.23.42, 3.4.23.44, 3.4.23.47, 3.4.23.49, 3.4.23.5, 3.4.24.1, 3.4.24.11, 3.4.24.12, 3.4.24.15, 3.4.24.17, 3.4.24.18, 3.4.24.20, 3.4.24.21, 3.4.24.22, 3.4.24.23, 3.4.24.24, 3.4.24.25, 3.4.24.26, 3.4.24.27, 3.4.24.28, 3.4.24.29, 3.4.24.30, 3.4.24.31, 3.4.24.33, 3.4.24.34, 3.4.24.35, 3.4.24.36, 3.4.24.37, 3.4.24.38, 3.4.24.39, 3.4.24.40, 3.4.24.41, 3.4.24.42, 3.4.24.43, 3.4.24.44, 3.4.24.45, 3.4.24.46, 3.4.24.47, 3.4.24.48, 3.4.24.49, 3.4.24.50, 3.4.24.51, 3.4.24.52, 3.4.24.53, 3.4.24.54, 3.4.24.6, 3.4.24.60, 3.4.24.61, 3.4.24.62, 3.4.24.63, 3.4.24.65, 3.4.24.66, 3.4.24.67, 3.4.24.69, 3.4.24.72, 3.4.24.73, 3.4.24.74, 3.4.24.78, 3.4.24.81, 3.4.24.83, 3.4.24.85, 3.4.25.1, 5.3.4.1
   protein polypeptide chain ⇌ a peptide  (intracellular)
   Genes: MetaCyc_GI1N_551_MONOMER or MetaCyc_GI1N_164_MONOMER or MetaCyc_GI1N_609_MONOMER or MetaCyc_GI1N_716_MONOMER or MetaCyc_GI1N_2211_MONOMER or MetaCyc_GI1N_2278_MONOMER or MetaCyc_GI1N_3478_MONOMER or MetaCyc_GI1N_3957_MONOMER or MetaCyc_GI1N_4274_MONOMER or MetaCyc_GI1N_1725_MONOMER or MetaCyc_GI1N_2454_MONOMER or MetaCyc_GI1N_2279_MONOMER

654. MNXR61801_i, EC 3.4.23.43
   a cleaved type IV prepillin + a peptide ⇌ a type IV prepillin  (intracellular)
   Genes: MetaCyc_GI1N_3482_MONOMER or MetaCyc_GI1N_3691_MONOMER

655. MNXR61807_i, EC 3.4.24.-, 3.4.24.55, 3.4.24.76, 3.4.24.77
   H2O + protein polypeptide chain ⇌ a peptide  (intracellular)
   Genes: MetaCyc_GI1N_609_MONOMER or MetaCyc_GI1N_2211_MONOMER or MetaCyc_GI1N_2278_MONOMER or MetaCyc_GI1N_3478_MONOMER or MetaCyc_GI1N_3957_MONOMER or MetaCyc_GI1N_4274_MONOMER

656. MNXR61783_i, EC 3.4.21.83, 3.4.24.16, 3.4.24.70
   oligopeptide ⇌ a peptide  (intracellular)
   Genes: MetaCyc_GI1N_609_MONOMER or MetaCyc_GI1N_2211_MONOMER or MetaCyc_GI1N_2278_MONOMER or MetaCyc_GI1N_2296_MONOMER or MetaCyc_GI1N_3478_MONOMER or MetaCyc_GI1N_3957_MONOMER or MetaCyc_GI1N_4274_MONOMER or MetaCyc_GI1N_4226_MONOMER

657. MNXR61806_i, EC 3.4.24.32, 3.5.1.28
   H2O + peptidoglycan ⇌ N-acetylmuramate + a peptide  (intracellular)
   Genes: MetaCyc_GI1N_113_MONOMER or MetaCyc_GI1N_1102_MONOMER or MetaCyc_GI1N_2967_MONOMER or MetaCyc_GI1N_4997_MONOMER

658. MNXR61786_i, EC 3.4.21.89
   H2O + a peptide with a leader sequence ⇌ a leader sequence + a peptide  (intracellular)
   Genes: MetaCyc_GI1N_3151_MONOMER

659. MNXR49244_i, EC 1.1.5.-
   pyruvate + an electron-transfer-related quinol ⇌ an electron-transfer-related quinone + (R)-lactate  (intracellular)
   Genes: MetaCyc_GI1N_1756_MONOMER or MetaCyc_GI1N_2671_MONOMER

660. MNXR62335_i, EC 1.1.5.6
   H(+) + an electron-transfer-related quinone + formate ⇌ CO(2) + an electron-transfer-related quinol  (intracellular)
   Genes: MetaCyc_GI1N_1838_MONOMER

661. (S)-3-methyl-2-oxopentanoate:NAD+ 2-oxidoreductase (CoA-methylbutanoylating), EC 1.2.1.-, 1.2.1.25
   CoA + (S)-3-methyl-2-oxovalerate + NAD(+) ⇌ NADH(2-) + CO(2) + 2-methylbutanoyl-CoA  (intracellular)
   Genes: MetaCyc_GI1N_119_MONOMER

662. MNXR62640_i, EC 2.5.1.3
   2 H(+) + 2-Methyl-4-amino-5-hydroxymethylpyrimidine diphosphate + 2-(2-carboxy-4-methylthiazol-5-yl)ethyl phosphate ⇌ diphosphate(3-) + CO(2) + thiamine(1+) monophosphate(2-)  (intracellular)
   Genes: MetaCyc_GI1N_4812_MONOMER

663. MNXR20777_i, EC 6.5.1.4
   diphosphate(3-) + Cyclic-Phosphate-Terminated-RNAs + AMP ⇌ 3-Prime-Phosphate-Terminated-RNAs + ATP  (intracellular)
   Genes: MetaCyc_GI1N_4121_MONOMER

664. MNXR63935_i, EC 2.5.1.75
   Dimethylallyl diphosphate + polynucleotide ⇌ diphosphate(3-) + a tRNA containing N6-dimethylallyladenosine  (intracellular)
   Genes: MetaCyc_GI1N_4999_MONOMER

665. MNXR21397_i, EC 6.3.1.-
   H(+) + diphosphate(3-) + N-acetylmuramoyl-L-alanyl-D-isoglutaminyl-N-(β-D-asparaginyl)-L-lysyl-D-alanyl-D-alanine-diphosphoundecaprenyl-N-acetylglucosamine + AMP ⇌ N-acetylmuramoyl-L-alanyl-D-isoglutaminyl-N-(β-D-asparatyl)-L-lysyl-D-alanyl-D-alanine-diphosphoundecaprenyl-N-acetylglucosamine + NH4(+) + ATP  (intracellular)
   Genes: MetaCyc_GI1N_832_MONOMER

666. MNXR37222_i, EC 2.5.1.61
   4 H(+) + H2O + 4 porphobilinogen(1-) ⇌ 4 H(+) + 4 NH4(+) + hydroxymethylbilane  (intracellular)
   Genes: MetaCyc_GI1N_4602_MONOMER

667. MNXR32575_i, EC 4.2.1.75
   H2O + uroporphyrinogen III(8-) ⇌ hydroxymethylbilane  (intracellular)
   Genes: MetaCyc_GI1N_4601_MONOMER

668. 2,3-diaminopropanoate ammonia-lyase (adding water; pyruvate-forming), EC 4.3.1.15
   H(+) + 3-amino-L-alanine + H2O ⇌ 2 NH4(+) + pyruvate  (intracellular)
   Genes: MetaCyc_GI1N_3528_MONOMER

669. MNXR24226_i
   H(+) + NH4(+) ⇌ NH4(+)  (intracellular)

670. MNXR24109_i, EC 3.5.4.-
   H2O + [tRNAArg2]-adenosine34 ⇌ NH4(+) + [tRNAArg2]-inosine34  (intracellular)
   Genes: MetaCyc_GI1N_3091_MONOMER

671. MNXR24220_i, EC 1.7.2.2
   7 H(+) + nitrite + 6 a reduced cytochrome c552 ⇌ 6 an oxidized cytochrome c552 + NH4(+) + 2 H2O  (intracellular)
   Genes: MetaCyc_GI1N_4897_MONOMER or MetaCyc_GI1N_4901_MONOMER

672. MNXR61446_i, EC 1.1.2.5
   2 H(+) + 2 a reduced cytochrome c-553 + pyruvate ⇌ 2 an oxidized cytochrome c-553 + (R)-lactate  (intracellular)
   Genes: MetaCyc_GI1N_1756_MONOMER or MetaCyc_GI1N_2671_MONOMER

673. MNXR22557_i
   pyruvate + hydroxylamine ⇌ H2O + pyruvate oxime  (intracellular)

674. MNXR61854_i, EC 4.1.3.3
   pyruvate + N-acetyl-alpha-D-mannosamine ⇌ N-acetylneuraminate  (intracellular)
   Genes: MetaCyc_GI1N_3947_MONOMER

675. MNXR21892_i, EC 6.5.1.-
   diphosphate(3-) + AMP + a 2'-phospho-[ligated tRNA] ⇌ a 5' half-tRNA molecule with a 2',3' cyclic phosphate on its 3' end + ATP + a 3' half-tRNA molecule with a hydroxyl on its 5' end  (intracellular)
   Genes: MetaCyc_GI1N_810_MONOMER

676. MNXR61616_i, EC 2.7.7.61
   2 H(+) + a citrate lyase apo-[acyl-carrier protein] + 2'-(5''-triphosphoribosyl)-3'-dephospho-CoA ⇌ diphosphate(3-) + a citrate lyase holo-[acyl-carrier protein]  (intracellular)
   Genes: MetaCyc_GI1N_777_MONOMER

677. 2,3-dihydroxybenzoate:L-serine ligase, EC 6.3.2.14
   3 H(+) + 6 diphosphate(3-) + 6 AMP + enterobactin ⇌ 6 ATP + 3 2,3-dihydroxybenzoate + 3 L-serine  (intracellular)
   Genes: MetaCyc_GI1N_748_MONOMER or MetaCyc_GI1N_756_MONOMER

678. MNXR5103_i, EC 2.7.1.89
   H(+) + thiamine(1+) monophosphate(2-) + ADP ⇌ ATP + thiamine(1+)  (intracellular)
   Genes: MetaCyc_GI1N_1364_MONOMER

679. MNXR62107_i, EC 1.8.1.-
   H2O + NAD(+) + a primary alcohol ⇌ H(+) + NADH(2-) + alkyl hydroperoxide  (intracellular)
   Genes: MetaCyc_GI1N_768_MONOMER or MetaCyc_GI1N_769_MONOMER

680. MNXR63926_i, EC 1.11.1.15
   thioredoxin + alkyl hydroperoxide ⇌ thioredoxin disulfide + H2O + a primary alcohol  (intracellular)
   Genes: MetaCyc_GI1N_1668_MONOMER or MetaCyc_GI1N_1844_MONOMER

681. Glycerophosphodiester glycerophosphohydrolase, EC 3.1.4.46
   H2O + glycerol 1-phosphodiester ⇌ H(+) + sn-glycerol 3-phosphate(2-) + a primary alcohol  (intracellular)
   Genes: MetaCyc_GI1N_2780_MONOMER or MetaCyc_GI1N_4151_MONOMER

682. MNXR61891_i, EC 3.2.1.31
   acceptor beta-D-glucuronoside + H2O ⇌ a primary alcohol + D-glucuronate  (intracellular)
   Genes: MetaCyc_GI1N_2010_MONOMER

683. MNXR61450_i, EC 1.11.1.15
   [protein]-disulfide + H2O + a primary alcohol ⇌ alkyl hydroperoxide + 2 peptidyl-cysteine  (intracellular)
   Genes: MetaCyc_GI1N_1844_MONOMER

684. MNXR61487_i, EC 2.1.1.63
   a DNA containing 6-O-methylguanine + peptidyl-cysteine ⇌ DNA (without 6-O-methylguanine) + a protein-S-methyl-L-cysteine  (intracellular)
   Genes: MetaCyc_GI1N_1680_MONOMER

685. Acetic-ester acetylhydrolase, EC 3.1.1.6
   H2O + acetyl ester ⇌ H(+) + acetate + a primary alcohol  (intracellular)
   Genes: MetaCyc_GI1N_588_MONOMER

686. MNXR61935_i, EC 3.1.1.6
   H2O + 13-sophorosyloxydocosanoate 6',6''-diacetate ⇌ H(+) + acetate + 13-[O(2')-β-D-glucopyranosyl-β-D-glucopyranosyloxy]docosanoate O(6'')-acetate  (intracellular)
   Genes: MetaCyc_GI1N_588_MONOMER

687. MNXR61934_i, EC 3.1.1.6
   H2O + 13-[O(2')-β-D-glucopyranosyl-β-D-glucopyranosyloxy]docosanoate O(6'')-acetate ⇌ H(+) + acetate + 13-[O(2')-β-D-glucopyranosyl-β-D-glucopyranosyloxy]docosanoate  (intracellular)
   Genes: MetaCyc_GI1N_588_MONOMER

688. RXN-13889
   a sophorosyloxyfatty acid 6',6''-diacetate: + H2O ⇌ a sophorosyloxyfatty acid O(6'')-acetate: + acetate + H(+)  (intracellular)
   Genes: MetaCyc_GI1N_588_MONOMER

689. RXN-13890
   a sophorosyloxyfatty acid O(6'')-acetate: + H2O ⇌ a sophorosyloxyfatty acid: + acetate + H(+)  (intracellular)
   Genes: MetaCyc_GI1N_588_MONOMER

690. MNXR61965_i, EC 5.3.1.12
   keto-D-fructuronate ⇌ D-glucuronate  (intracellular)
   Genes: MetaCyc_GI1N_3818_MONOMER

691. MNXR63856_i
   sn-glycerol 1-phosphate(2-) + a diacylglycerol prolipoprotein ⇌ a prolipoprotein + sn-glycerol 3-phosphate(2-)  (intracellular)
   Genes: MetaCyc_GI1N_3485_MONOMER

692. MNXR63889_i
   H(+) + ADP + 3-(3-sn-phosphatidyl)-sn-glycerol 1-phosphate ⇌ ATP + sn-glycerol 3-phosphate(2-)  (intracellular)
   Genes: MetaCyc_GI1N_2614_MONOMER

693. UDP-galactose:sn-glycerol-3-phosphate 2-alpha-D-galactosyltransferase, EC 2.4.1.137
   H(+) + UDP + 2-(alpha-D-galactosyl)-sn-glycerol 3-phosphate(2-) ⇌ sn-glycerol 3-phosphate(2-) + UDP-alpha-D-galactose  (intracellular)
   Genes: MetaCyc_GI1N_2564_MONOMER

694. MNXR62064_i, EC 2.7.8.20
   an MDO-6-(glycerophospho)-D-glucose + 1,2-diacyl-sn-glycerol ⇌ an MDO-O-glucose + sn-glycerol 3-phosphate(2-)  (intracellular)
   Genes: MetaCyc_GI1N_5160_MONOMER

695. RXN-13805
   hexadecanedioyl-CoA: C37H60N7O19P3S + sn-glycerol 3-phosphate(2-) ⇌ CoA + 1-C16:0-DCA-2-LPA: C19H35O9P  (intracellular)
   Genes: MetaCyc_GI1N_4867_MONOMER

696. MNXR61474_i, EC 1.8.4.12
   thioredoxin + a protein-L-methionine-(R)-S-oxide ⇌ thioredoxin disulfide + H2O + L-methionine zwitterion  (intracellular)
   Genes: MetaCyc_GI1N_2224_MONOMER or MetaCyc_GI1N_5049_MONOMER

697. S-adenosyl-L-methionine:fluoride adenosyltransferase, EC 2.5.1.63
   5'-deoxy-5'-fluoroadenosine + L-methionine zwitterion ⇌ S-adenosyl-L-methionine + fluoride  (intracellular)

698. MNXR19361_i, EC 2.1.1.77
   H(+) + S-adenosyl-L-homocysteine + a protein L-β-isoaspartate α-methyl ester ⇌ S-adenosyl-L-methionine + a [protein]-L-β-isoaspartate  (intracellular)
   Genes: MetaCyc_GI1N_3394_MONOMER

699. MNXR57399_i, EC 2.1.1.189
   H(+) + 5-methyluracil747 in 23S rRNA + S-adenosyl-L-homocysteine ⇌ uracil747 in 23S rRNA + S-adenosyl-L-methionine  (intracellular)
   Genes: MetaCyc_GI1N_1088_MONOMER

700. MNXR57541_i, EC 2.1.1.221
   H(+) + S-adenosyl-L-homocysteine + N1-methylguanine9 in tRNA ⇌ guanine9 in tRNA + S-adenosyl-L-methionine  (intracellular)
   Genes: MetaCyc_GI1N_3190_MONOMER

701. MNXR57540_i, EC 2.1.1.228
   H(+) + S-adenosyl-L-homocysteine + N1-methylguanine37 in tRNA ⇌ guanine37 in tRNA + S-adenosyl-L-methionine  (intracellular)
   Genes: MetaCyc_GI1N_3190_MONOMER

702. MNXR62408_i, EC 2.1.1.185
   H(+) + 2-O-methylguanosine2251 in 23S rRNA + S-adenosyl-L-homocysteine ⇌ guanosine2251 in 23S rRNA + S-adenosyl-L-methionine  (intracellular)
   Genes: MetaCyc_GI1N_5008_MONOMER

703. MNXR24277_i
   S-adenosyl-L-homocysteine + a methylated ribosomal protein L11 ⇌ S-adenosyl-L-methionine + a non-methylated ribosomal protein L11  (intracellular)
   Genes: MetaCyc_GI1N_3980_MONOMER

704. S-Adenosyl-L-methionine:unsaturated-phospholipid methyltransferase (cyclizing), EC 2.1.1.79
   H(+) + S-adenosyl-L-homocysteine + a phospholipid cyclopropane fatty acid ⇌ a phospholipid olefinic fatty acid + S-adenosyl-L-methionine  (intracellular)
   Genes: MetaCyc_GI1N_2055_MONOMER

705. S-adenosyl-L-methionine:(E)-prop-1-ene-1,2,3-tricarboxylate 2'-O-methyltransferase, EC 2.1.1.144
   trans-aconitate(3-) + S-adenosyl-L-methionine ⇌ S-adenosyl-L-homocysteine + (2E)-3-(methoxycarbonyl)pent-2-enedioate(2-)  (intracellular)
   Genes: MetaCyc_GI1N_1883_MONOMER

706. MNXR64212_i, EC 2.1.1.35
   H(+) + S-adenosyl-L-homocysteine + a tRNA containing 5-methyluridine54 ⇌ S-adenosyl-L-methionine + a tRNA uridine54  (intracellular)
   Genes: MetaCyc_GI1N_4781_MONOMER

707. MNXR63944_i, EC 2.8.1.-
   H(+) + thioredoxin disulfide + HSO(3)(-) + hydrogen sulfide ⇌ thioredoxin + trioxidosulfanidosulfate(1-)  (intracellular)
   Genes: MetaCyc_GI1N_2202_MONOMER or MetaCyc_GI1N_3051_MONOMER or MetaCyc_GI1N_4126_MONOMER

708. MNXR22555_i, EC 1.2.1.3
   H2O + D-glyceraldehyde 3-phosphate + NAD(+) ⇌ 2 H(+) + NADH(2-) + 3-phospho-D-glycerate  (intracellular)
   Genes: MetaCyc_GI1N_1889_MONOMER

709. RXN0-7024
   (-)-ureidoglycolate + NAD(+) ⇌ oxalurate + NADH(2-) + H(+)  (intracellular)
   Genes: MetaCyc_GI1N_636_MONOMER

710. MNXR24001_i, EC 1.2.1.3
   H2O + NAD(+) + 3-dimethylsulfoniopropionaldehyde ⇌ 2 H(+) + NADH(2-) + S,S-dimethyl-beta-propiothetin  (intracellular)
   Genes: MetaCyc_GI1N_1889_MONOMER

711. MNXR62414_i, EC 1.2.1.3
   2 H(+) + NADH(2-) + (2-trans-6-trans)-farnesoate ⇌ (2E,6E)-farnesal + H2O + NAD(+)  (intracellular)
   Genes: MetaCyc_GI1N_1889_MONOMER

712. RXN-13872
   NAD(+) ⇌ cyclic ADP-ribose: C15H20N5O13P2 + nicotinamide  (intracellular)

713. RXN-13873
   cyclic ADP-ribose: C15H20N5O13P2 + H2O ⇌ ADP-D-ribose + H(+)  (intracellular)

714. MNXR19817_i, EC 3.2.2.24
   ADP-D-ribosyl-(dinitrogen reductase) ⇌ a dinitrogen reductase + ADP-D-ribose  (intracellular)
   Genes: MetaCyc_GI1N_2632_MONOMER

715. RXN66-479
   phytenal: C20H38O + NAD(+) + H2O ⇌ phytenate: C20H37O2 + NADH(2-) + 2 H(+)  (intracellular)

716. MNXR4977_i, EC 1.1.1.58
   H(+) + NADH(2-) + D-tagaturonate ⇌ D-altronate + NAD(+)  (intracellular)
   Genes: MetaCyc_GI1N_1885_MONOMER

717. MNXR23934_i, EC 1.3.1.9
   H(+) + NADH(2-) + a trans-octadec-2-enoyl-[acp] ⇌ a stearoyl-[acp] + NAD(+)  (intracellular)

718. MNXR63775_i, EC 3.1.2.14
   H2O + a stearoyl-[acp] ⇌ H(+) + stearate + holo-[acyl-carrier protein]  (intracellular)

719. MNXR37201_i, EC 2.3.1.-
   holo-[acyl-carrier protein] + Kdo2-lipid A(6-) ⇌ (KDO)2-(lauroyl)-lipid IVA + a myristoyl-[acp]  (intracellular)
   Genes: MetaCyc_GI1N_2306_MONOMER

720. MNXR37202_i, EC 2.3.1.-
   (KDO)2-(palmitoleoyl-myristoyl)-lipid A + holo-[acyl-carrier protein] ⇌ a myristoyl-[acp] + (KDO)2-(palmitoleoyl)-lipid IVA  (intracellular)
   Genes: MetaCyc_GI1N_2306_MONOMER

721. MNXR9877_i, EC 3.6.1.18, 3.6.1.22, 3.6.1.9
   2 H(+) + AMP + NMNH ⇌ NADH(2-) + H2O  (intracellular)
   Genes: MetaCyc_GI1N_4815_MONOMER

722. MNXR37809_i, EC 1.13.11.11, 1.13.11.52
   2 H(+) + dioxygen + L-tryptophan zwitterion ⇌ N-formylkynurenine  (intracellular)
   Genes: MetaCyc_GI1N_4500_MONOMER

723. MNXR26459_i, EC 1.17.3.2
   H(+) + urate + hydrogen peroxide ⇌ 9H-xanthine + H2O + dioxygen  (intracellular)
   Genes: MetaCyc_GI1N_3538_MONOMER

724. MNXR22215_i
   2 Fe(2+) + 2 dioxygen ⇌ 2 Fe(3+) + 2 superoxide  (intracellular)

725. MNXR62621_i
   H(+) + Fe(2+) + hydrogen peroxide ⇌ Fe(3+) + H2O + hydroxyl  (intracellular)

726. MNXR62371_i
   H(+) + 8-oxo-GTP ⇌ GTP + hydroxyl  (intracellular)

727. MNXR62372_i
   H(+) + 8-oxo-dGTP ⇌ dGTP(3-) + hydroxyl  (intracellular)

728. MNXR61452_i, EC 1.13.11.16
   H(+) + (2Z,4E)-2-hydroxy-6-oxonona-2,4-diene-1,9-dioate ⇌ dioxygen + 3-(2,3-dihydroxyphenyl)propanoate  (intracellular)
   Genes: MetaCyc_GI1N_461_MONOMER

729. MNXR22505_i, EC 4.3.2.1
   L-canavanine + fumarate(2-) ⇌ canavaninosuccinate  (intracellular)
   Genes: MetaCyc_GI1N_4773_MONOMER

730. MNXR64155_i, EC 2.8.3.5
   acetoacetate + succinyl-CoA ⇌ succinate(2-) + acetoacetyl-CoA  (intracellular)

731. MNXR63343_i, EC 2.3.1.109
   H(+) + N(2)-succinyl-L-ornithinate(1-) + CoA ⇌ L-ornithinium(1+) + succinyl-CoA  (intracellular)
   Genes: MetaCyc_GI1N_2192_MONOMER

732. MNXR61879_i, EC 2.3.1.109
   H(+) + CoA + N(2)-(3-carboxylatopropionyl)-L-arginine(1-) ⇌ L-argininium(1+) + succinyl-CoA  (intracellular)
   Genes: MetaCyc_GI1N_2192_MONOMER

733. MNXR61980_i, EC 2.3.1.46
   CoA + O-succinyl-L-homoserinate(1-) ⇌ L-homoserine zwitterion + succinyl-CoA  (intracellular)
   Genes: MetaCyc_GI1N_4831_MONOMER

734. MNXR22393_i
   3 H(+) + L-threonate + oxalate(2-) ⇌ hydrogen peroxide + dehydroascorbate (bicyclic form)  (intracellular)

735. MNXR22397_i
   3 H(+) + cyclic-2,3-O-oxalyl-L-threonate ⇌ dehydroascorbate (bicyclic form)  (intracellular)

736. MNXR22392_i
   H(+) + H2O + L-dehydroascorbate ⇌ dehydroascorbate (bicyclic form)  (intracellular)

737. MNXR22391_i
   H(+) + 2,3-diketogulonate ⇌ dehydroascorbate (bicyclic form)  (intracellular)

738. MNXR1597_i, EC 2.3.1.57, 2.6.1.29
   H(+) + CoA + N(1)-acetylsperminium(3+) ⇌ acetyl-CoA(4-) + spermine(4+)  (intracellular)
   Genes: MetaCyc_GI1N_1977_MONOMER

739. MNXR20296_i, EC 2.3.1.57
   H(+) + CoA + Aliphatic-N-Acetyl-Diamines ⇌ an aliphatic α,ω-diamine + acetyl-CoA(4-)  (intracellular)
   Genes: MetaCyc_GI1N_1977_MONOMER

740. MNXR4886_i, EC 2.3.1.57
   H(+) + CoA + N(1)-acetylspermidine ⇌ spermidine(3+) + acetyl-CoA(4-)  (intracellular)

741. MNXR20300_i, EC 1.3.1.34
   H(+) + trans-Δ2, cis-Δ4-decadienoyl-CoA + NADPH ⇌ NADP(+) + trans-dec-2-enoyl-CoA  (intracellular)
   Genes: MetaCyc_GI1N_3807_MONOMER

742. GTP 7,8-8,9-dihydrolase, EC 3.5.4.16
   H2O + GTP ⇌ H(+) + formate + 7,8-dihydroneopterin 3'-triphosphate(4-)  (intracellular)
   Genes: MetaCyc_GI1N_2697_MONOMER

743. MNXR20438_i, EC 5.-.-.-
   7,8-dihydroneopterin 3'-triphosphate(4-) ⇌ 7,8-dihydromonapterin triphosphate  (intracellular)
   Genes: MetaCyc_GI1N_2841_MONOMER

744. MNXR63939_i
   3 H2O + 7,8-dihydromonapterin triphosphate ⇌ 2 H(+) + 7,8-dihydromonapterin + 3 phosphate  (intracellular)

745. MNXR62226_i, EC 4.1.2.25
   glycolaldehyde + 2-amino-6-(hydroxymethyl)-7,8-dihydropteridin-4-ol ⇌ 7,8-dihydromonapterin  (intracellular)
   Genes: MetaCyc_GI1N_3784_MONOMER

746. MNXR37985_i
   H2O + 4-deoxy-4-formamido-α-L-arabinopyranosyl ditrans,octacis-undecaprenyl phosphate ⇌ 4-amino-4-deoxy-alpha-L-arabinopyranosyl ditrans,octacis-undecaprenyl phosphate + formate  (intracellular)

747. MNXR63857_i, EC 2.4.2.43
   2 4-amino-4-deoxy-alpha-L-arabinopyranosyl ditrans,octacis-undecaprenyl phosphate + Kdo2-lipid A(6-) ⇌ (beta-L-Ara4N)2-(KDO)2-lipid A(2-) + 2 ditrans,octacis-undecaprenyl phosphate  (intracellular)
   Genes: MetaCyc_GI1N_2798_MONOMER

748. MNXR63867_i, EC 2.7.8.30
   UDP + 4-deoxy-4-formamido-α-L-arabinopyranosyl ditrans,octacis-undecaprenyl phosphate ⇌ UDP-4-deoxy-4-formamido-beta-L-arabinose + ditrans,octacis-undecaprenyl phosphate  (intracellular)
   Genes: MetaCyc_GI1N_2795_MONOMER

749. glycinamide ribonucleotide transformylase, EC 2.1.2.-
   H(+) + N(2)-formyl-N(1)-(5-phospho-D-ribosyl)glycinamide(2-) + ADP + phosphate ⇌ ATP + formate + N(1)-(5-phospho-D-ribosyl)glycinamide(1-)  (intracellular)
   Genes: MetaCyc_GI1N_2300_MONOMER

750. Formyl-L-methionyl peptide amidohydrolase, EC 3.5.1.88
   H2O + formyl-L-methionyl peptide ⇌ H(+) + formate + methionyl peptide  (intracellular)
   Genes: MetaCyc_GI1N_4007_MONOMER

751. MNXR24306_i, EC 3.1.26.12
   a polycistronic tRNA precursor ⇌ a polycistronic tRNA precursor + a tRNA precursor with a 5' extension and a long 3' trailer  (intracellular)
   Genes: MetaCyc_GI1N_2046_MONOMER or MetaCyc_GI1N_2810_MONOMER or MetaCyc_GI1N_3968_MONOMER or MetaCyc_GI1N_4260_MONOMER

752. MNXR57496_i, EC 1.11.1.11
   H(+) + ascorbate + L-dehydroascorbate ⇌ 2 Ascorbate radical  (intracellular)

753. MNXR56782_i, EC 1.11.1.11
   2 H2O + 2 Ascorbate radical ⇌ 2 H(+) + 2 ascorbate + hydrogen peroxide  (intracellular)

754. MNXR22154_i, EC 1.11.1.11
   H(+) + 2 ascorbate + hydrogen peroxide ⇌ ascorbate + 2 H2O + L-dehydroascorbate  (intracellular)

755. MNXR21031_i
   (5-hydroxyindol-3-yl)acetaldehyde + L-cysteine zwitterion ⇌ 5-hydroxyindole thiazolidine carboxylate + H2O  (intracellular)

756. MNXR22275_i, EC 1.7.9.-
   H2O + 2 an oxidized pseudoazurin + dinitrogen oxide ⇌ 2 H(+) + a reduced pseudoazurin + 2 nitric oxide  (intracellular)
   Genes: MetaCyc_GI1N_3362_MONOMER

757. MNXR62049_i, EC 1.9.6.1
   nitrite + ferricytochrome ⇌ nitrate + ferrocytochrome  (intracellular)
   Genes: MetaCyc_GI1N_1493_MONOMER or MetaCyc_GI1N_1494_MONOMER or MetaCyc_GI1N_1495_MONOMER or MetaCyc_GI1N_1496_MONOMER or MetaCyc_GI1N_1826_MONOMER or MetaCyc_GI1N_1828_MONOMER or MetaCyc_GI1N_1829_MONOMER or MetaCyc_GI1N_2748_MONOMER or MetaCyc_GI1N_2749_MONOMER

758. methanol:hydrogen-peroxide oxidoreductase, EC 1.11.1.21, 1.11.1.6, 1.11.1.7
   2 H2O + formaldehyde ⇌ methanol + hydrogen peroxide  (intracellular)
   Genes: G2583_2178 or G2583_4754

759. MNXR37225_i, EC 3.1.1.11
   H2O + a pectin ⇌ methanol + a pectate  (intracellular)
   Genes: MetaCyc_GI1N_936_MONOMER

760. MNXR22497_i, EC 3.1.1.11
   methanol + a homogalacturonan ⇌ methylesterified 1,4-α-D-galacturonosyl + H2O  (intracellular)
   Genes: MetaCyc_GI1N_936_MONOMER

761. MNXR21002_i, EC 3.1.1.1
   H(+) + methanol + indole-3-acetate ⇌ methyl indole-3-acetate + H2O  (intracellular)
   Genes: MetaCyc_GI1N_4111_MONOMER

762. MNXR62209_i, EC 3.1.1.1
   H2O + methyl (-)-jasmonate ⇌ H(+) + methanol + jasmonate  (intracellular)
   Genes: MetaCyc_GI1N_4111_MONOMER

763. MNXR24752_i, EC 3.1.1.1
   H(+) + methanol + salicylate ⇌ methyl salicylate + H2O  (intracellular)
   Genes: MetaCyc_GI1N_4111_MONOMER

764. MNXR6513_i, EC 3.2.1.-, 3.2.1.22
   H2O + raffinose ⇌ sucrose + alpha-D-galactose  (intracellular)
   Genes: MetaCyc_GI1N_4946_MONOMER

765. MNXR62547_i, EC 3.2.1.22
   A + alpha-D-galactose ⇌ H2O + alpha-D-galactoside  (intracellular)
   Genes: MetaCyc_GI1N_4946_MONOMER

766. Sugar-phosphate phosphohydrolase, EC 3.1.3.23
   H2O + sugar phosphate ⇌ sucrose + phosphate  (intracellular)
   Genes: MetaCyc_GI1N_1048_MONOMER or MetaCyc_GI1N_2831_MONOMER

767. MNXR22800_i
   2 a biotinylated [BCCP monomer] ⇌ a biotinylated [BCCP dimer]  (intracellular)

768. R09093
   (6R)-5,10-methylenetetrahydrofolate + H2O ⇌ formaldehyde + (6S)-5,6,7,8-tetrahydrofolate  (intracellular)

769. MNXR62026_i, EC 2.1.2.9
   (6S)-5,6,7,8-tetrahydrofolate + N-formylmethionyl-tRNA(fMet) ⇌ 10-formyltetrahydrofolate(2-) + L-methionyl-tRNA(fMet)  (intracellular)
   Genes: MetaCyc_GI1N_4008_MONOMER

770. MNXR444_i, EC 4.2.1.3
   H2O + cis-aconitate(3-) ⇌ D-threo-isocitrate(3-)  (intracellular)
   Genes: MetaCyc_GI1N_935_MONOMER

771. RXN-14047
   citrate ⇌ D-threo-isocitrate(3-)  (intracellular)
   Genes: MetaCyc_GI1N_121_MONOMER or MetaCyc_GI1N_935_MONOMER

772. MNXR21687_i, EC 2.4.2.1
   5'-deoxy-5'-fluoroadenosine + phosphate ⇌ 5-fluoro-5-deoxy-D-ribose-1-phosphate + adenine  (intracellular)
   Genes: MetaCyc_GI1N_5245_MONOMER

773. MNXR21667_i, EC 2.4.2.1
   5'-chloro-5'-deoxyadenosine + phosphate ⇌ 5-chloro-5-deoxyribose 1-phosphate + adenine  (intracellular)
   Genes: MetaCyc_GI1N_5245_MONOMER

774. ATP:3'-dephospho-CoA 5-triphosphoribosyltransferase, EC 2.7.8.25
   adenine + 2'-(5''-triphosphoribosyl)-3'-dephospho-CoA ⇌ ATP + 3'-dephospho-CoA(2-)  (intracellular)
   Genes: MetaCyc_GI1N_776_MONOMER

775. MNXR24137_i, EC 3.2.2.27
   uracil + an AP(apurinic or apyrimidinic) site created by glycosylic bond cleavage ⇌ a DNA with uracil  (intracellular)
   Genes: MetaCyc_GI1N_3163_MONOMER

776. RXN-14029
   a purine 2'-deoxyribonucleoside: + phosphate ⇌ purine nucleobase + 2-deoxy-alpha-D-ribose 1-phosphate(2-)  (intracellular)
   Genes: MetaCyc_GI1N_5245_MONOMER

777. MNXR37237_i, EC 2.4.2.1
   purine ribonucleoside + phosphate ⇌ alpha-D-ribose 1-phosphate(2-) + purine nucleobase  (intracellular)
   Genes: MetaCyc_GI1N_5245_MONOMER

778. MNXR23192_i
   H(+) + HSO(3)(-) ⇌ HSO(3)(-)  (intracellular)

779. MNXR21389_i, EC 2.4.99.14, 2.4.99.15
   H(+) + CMP + (KDO)3-lipid IVA ⇌ CMP-3-deoxy-D-manno-octulosonate + (KDO)2-lipid IVA  (intracellular)
   Genes: MetaCyc_GI1N_4371_MONOMER

780. CMP-3-deoxy-D-manno-oct-2-ulosonate:(KDO)3-lipid IVA 3-deoxy-D-manno-oct-2-ulosonate transferase [(2->4) glycosidic bond-forming], EC 2.4.99.15
   H(+) + CMP + α-Kdo-(2->8)-[α-Kdo-(2->4)]-α-Kdo-(2->4)-α-Kdo-(2->6)-lipid IVA ⇌ α-Kdo-(2->8)-α-Kdo-(2->4)-α-Kdo-(2->6)-lipid IVA + CMP-3-deoxy-D-manno-octulosonate  (intracellular)
   Genes: MetaCyc_GI1N_4371_MONOMER

781. CMP-3-deoxy-D-manno-oct-2-ulosonate:(KDO)2-lipid IVA 3-deoxy-D-manno-oct-2-ulosonate transferase [(2->8) glycosidic bond-forming], EC 2.4.99.14
   H(+) + CMP + α-Kdo-(2->8)-α-Kdo-(2->4)-α-Kdo-(2->6)-lipid IVA ⇌ CMP-3-deoxy-D-manno-octulosonate + (KDO)2-lipid IVA  (intracellular)
   Genes: MetaCyc_GI1N_4371_MONOMER

782. MNXR24189_i
   H(+) + heptosyl-Kdo2-lipid IVA + ADP ⇌ (KDO)2-lipid IVA + ADP-L-glycero-beta-D-manno-heptose  (intracellular)
   Genes: MetaCyc_GI1N_4362_MONOMER

783. MNXR37953_i, EC 2.4.-.-
   2 H(+) + ADP-L-glycero-beta-D-manno-heptose + Kdo2-lipid A(6-) ⇌ ADP + heptosyl-Kdo2-lipid A  (intracellular)
   Genes: MetaCyc_GI1N_4362_MONOMER

784. MNXR5195_i, EC 5.1.3.7
   UDP-N-acetyl-alpha-D-glucosamine(2-) ⇌ UDP-N-acetyl-D-galactosamine  (intracellular)
   Genes: MetaCyc_GI1N_2566_MONOMER

785. RXN-14025
   UMP(2-) + H2O ⇌ uridine + phosphate  (intracellular)
   Genes: MetaCyc_GI1N_592_MONOMER or MetaCyc_GI1N_2829_MONOMER or MetaCyc_GI1N_5176_MONOMER

786. MNXR64216_i, EC 3.6.1.45
   H2O + UDP-sugar ⇌ 2 H(+) + alpha-D-hexose 1-phosphate(2-) + UMP(2-)  (intracellular)
   Genes: MetaCyc_GI1N_592_MONOMER

787. MNXR61970_i, EC 2.4.1.18
   alpha-D-glucose ⇌ glycogen  (intracellular)
   Genes: MetaCyc_GI1N_4135_MONOMER

788. MNXR61973_i, EC 2.4.1.1
   limit dextrin + alpha-D-glucose 1-phosphate(2-) ⇌ glycogen + phosphate  (intracellular)
   Genes: MetaCyc_GI1N_4116_MONOMER or MetaCyc_GI1N_4131_MONOMER

789. MNXR62592_i, EC 2.4.1.25
   alpha-maltotriose + glucan ⇌ D-glucopyranose + glucan  (intracellular)
   Genes: MetaCyc_GI1N_4115_MONOMER

790. D-Glucose-1-phosphate phosphohydrolase, EC 3.1.3.10
   H2O + alpha-D-glucose 1-phosphate(2-) ⇌ D-glucopyranose + phosphate  (intracellular)
   Genes: MetaCyc_GI1N_1234_MONOMER

791. MNXR61734_i, EC 3.2.1.1, 3.2.1.98
   H2O + alpha-D-glucose ⇌ alpha-maltohexaose + alpha-D-glucose  (intracellular)
   Genes: MetaCyc_GI1N_3308_MONOMER or MetaCyc_GI1N_4315_MONOMER

792. MNXR62020_i, EC 3.2.1.20
   H2O + alpha-D-glucose ⇌ alpha-D-glucose + alpha-D-glucose  (intracellular)
   Genes: MetaCyc_GI1N_511_MONOMER

793. MNXR61869_i, EC 3.2.1.1
   H2O + alpha-D-glucose ⇌ alpha-maltopentaose + alpha-D-glucose  (intracellular)
   Genes: MetaCyc_GI1N_2377_MONOMER or MetaCyc_GI1N_3308_MONOMER or MetaCyc_GI1N_4315_MONOMER